Reactions with no subsystem in Lacticaseibacillus rhamnosus (part 2 of 2)
Subsystem of Lactobacillus rhamnosus strain Lrh8 (Tjmoutinho/Lactobacillus), a genome-scale metabolic model of Lacticaseibacillus rhamnosus. It holds 299 reactions and 224 genes.

- CMP-N-acetylneuraminate + GM1 <-> CMP + H+ + GD1b in the cytosol. rxn06759 (EC 2.4.99.8), encoded by 47715_._138_._peg_._1336.
- ATP + Nucleoside phosphate <-> ADP + NDP in the cytosol. ATP:nucleoside-phosphate phosphotransferase (EC 2.7.4.4), encoded by 47715_._138_._peg_._1330.
- 24 ATP + 24 D-Alanine + Myristoyllipoteichoic acid (n=24), linked, unsubstituted -> 24 PPi + 24 AMP + 50 H+ + Myristoyllipoteichoic acid (n=24), linked, D-alanine substituted in the cytosol. myristoyl-lipoteichoic acid synthesis (n=24), unlinked, D-alanine substituted, encoded by 47715_._138_._peg_._1249.
- ATP + 1,2-Diacyl-sn-glycerol ditetradec-7-enoyl <-> ADP + 1,2-ditetradec-7-enoyl-sn-glycerol 3-phosphate in the cytosol. diacylglycerol kinase (n-C14:1) (EC 2.7.1.107), encoded by 47715_._138_._peg_._2548.
- CTP + 1,2-ditetradec-7-enoyl-sn-glycerol 3-phosphate <-> PPi + H+ + CDP-1,2-ditetradec-7-enoylglycerol in the cytosol. CDP-diacylglycerol synthetase (n-C14:1) (EC 2.7.7.41), encoded by 47715_._138_._peg_._2141.
- H2S2O3 + O-Acetyl-L-serine + trdrd -> Acetate + H+ + Sulfite + L-Cysteine + trdox in the cytosol. O3-acetyl-L-serine:thiosulfate 2-amino-2-carboxyethyltransferase (reducing, L-cysteine-forming) (EC 2.5.1.47, 2.5.1.49), encoded by 47715_._138_._peg_._1850.
- Citrate <-> Acetate + Oxaloacetate in the cytosol. citrate oxaloacetate-lyase (forming acetate from the pro-S carboxymethyl group of citrate) (EC 4.1.3.6), encoded by 47715_._138_._peg_._1652 or 47715_._138_._peg_._1651 or 47715_._138_._peg_._1653.
- NADH + H+ + Menaquinone 8 -> NAD + Menaquinol 8 in the cytosol. NADH dehydrogenase (menaquinone-8 & 0 protons) (EC 1.6.5.3), encoded by 47715_._138_._peg_._1395.
- NADH + H+ + 2-Demethylmenaquinone 8 <-> NAD + 2-Demethylmenaquinol 8 in the cytosol. quinone reductase (EC 1.6.5.2, 1.6.5.3), encoded by 47715_._138_._peg_._1395.
- NAD + (R)-Mandelate <-> NADH + H+ + Benzoylformate in the cytosol. rxn02687 (EC 1.1.1.379, 1.2.1.-), encoded by 47715_._138_._peg_._555.
- Malonyl-acyl-carrierprotein- + 4-methyl-pentanoyl-ACP -> CO2 + ACP + 6-methyl-3-oxo-heptanoyl-ACP in the cytosol. 4-methyl-pentanoyl-ACP:malonyl-[acyl-carrier-protein] C-acyltransferase (decarboxylating) (EC 2.3.1.0), encoded by 47715_._138_._peg_._414 and 47715_._138_._peg_._419.
- ATP + Volemulose <-> ADP + Sedoheptulose 1-phosphate in the cytosol. ATP:sedoheptulose 1-phosphotransferase (EC 2.7.1.3), encoded by 47715_._138_._peg_._2180.
- NADH + 2 H+ + Riboflavin <-> NAD + Reduced riboflavin in the cytosol. reduced-riboflavin:NAD+ oxidoreductase (EC 1.5.1.30, 1.5.1.41), encoded by 47715_._138_._peg_._1339.
- H+ + ALCTT -> CO2 + ACTN in the cytosol. 2-Acetolactate carboxy-lyase (EC 4.1.1.5), encoded by 47715_._138_._peg_._1632.
- NAD + TTP <-> NADP + H+ + dTDP in the cytosol. NAD kinase (dTTP) (EC 2.7.1.23), encoded by 47715_._138_._peg_._909.
- H2O + gly-pro-L -> Glycine + L-Proline in the cytosol. methionyl aminopeptidase, encoded by 47715_._138_._peg_._164 or (47715_._138_._peg_._1343 or 47715_._138_._peg_._2352).
- ATP + CoA + fa4 -> PPi + AMP + fa4coa in the cytosol. FACOAL150(anteiso) (EC 6.2.1.3), encoded by 47715_._138_._peg_._8.
- L-Lactate + Ubiquinone-8 -> Pyruvate + Ubiquinol-8 in the cytosol. lactate oxidation (EC 1.1.2.3), encoded by 47715_._138_._peg_._1370 or 47715_._138_._peg_._1731 or 47715_._138_._peg_._1954 or 47715_._138_._peg_._804.
- TPP + ALCTT <-> Pyruvate + 2-Hydroxyethyl-ThPP in the cytosol. 2-Acetolactate pyruvate-lyase (carboxylating) (EC 2.2.1.6), encoded by 47715_._138_._peg_._1633.
- Malonyl-acyl-carrierprotein- + 6-methyl-heptanoyl-ACP -> CO2 + ACP + 8-methyl-3-oxo-nonanoyl-ACP in the cytosol. 6-methyl-heptanoyl-ACP:malonyl-[acyl-carrier-protein] C-acyltransferase (decarboxylating) (EC 2.3.1.0), encoded by 47715_._138_._peg_._414 and 47715_._138_._peg_._419.
- Citramalyl-CoA <-> H2O + Itaconyl-CoA in the cytosol. Citramalyl-CoA hydro-lyase (EC 4.2.1.56), encoded by 47715_._138_._peg_._2295.
- ATP + 1,2-Diisopentadecanoyl-sn-glycerol <-> ADP + 1,2-diisopentadecanoyl-sn-glycerol 3-phosphate in the cytosol. isopentadecanoyl-Diacylglycerol kinase (EC 2.7.1.107), encoded by 47715_._138_._peg_._2548.
- CTP + 1,2-diisopentadecanoyl-sn-glycerol 3-phosphate <-> PPi + H+ + CDP-1,2-diisopentadecanoylglycerol in the cytosol. isopentadecanoyl-phosphatidate cytidylyltransferase (EC 2.7.7.41), encoded by 47715_._138_._peg_._2141.
- H2O + H+ + Biuret <-> CO2 + NH3 + Urea in the cytosol. Biuret amidohydrolase (EC 3.5.1.84), encoded by 47715_._138_._peg_._812.
- D-Ribose <-> D-Ribulose in the cytosol. D-ribose aldose-ketose-isomerase (EC 5.3.1.20), encoded by 47715_._138_._peg_._538.
- ATP + 1,2-Diacyl-sn-glycerol dioctadec-11-enoyl <-> ADP + 1,2-dioctadec-11-enoyl-sn-glycerol 3-phosphate in the cytosol. diacylglycerol kinase (n-C18:1) (EC 2.7.1.107), encoded by 47715_._138_._peg_._2548.
- CTP + 1,2-dioctadec-11-enoyl-sn-glycerol 3-phosphate <-> PPi + H+ + CDP-1,2-dioctadec-11-enoylglycerol in the cytosol. CDP-diacylglycerol synthetase (n-C18:1) (EC 2.7.7.41), encoded by 47715_._138_._peg_._2141.
- ATP + 1,2-Diacyl-sn-glycerol dihexadecanoyl <-> ADP + 1,2-dihexadecanoyl-sn-glycerol 3-phosphate in the cytosol. diacylglycerol kinase (n-C16:0) (EC 2.7.1.107), encoded by 47715_._138_._peg_._2548.
- CTP + 1,2-dihexadecanoyl-sn-glycerol 3-phosphate <-> PPi + H+ + CDP-1,2-dihexadecanoylglycerol in the cytosol. CDP-diacylglycerol synthetase (n-C16:0) (EC 2.7.7.41), encoded by 47715_._138_._peg_._2141.
- 24 ATP + 24 D-Alanine + Isopentadecanoyllipoteichoic acid (n=24), linked, unsubstituted -> 24 PPi + 24 AMP + 48 H+ + Isopentadecanoyllipoteichoic acid (n=24), linked, D-alanine substituted in the cytosol. isopentadecanoyl-lipoteichoic acid synthesis (n=24), unlinked, D-alanine substituted, encoded by 47715_._138_._peg_._1249.
- ATP + NH3 + Undecaprenyl-diphospho-N-acetylmuramoyl-(N-acetylglucosamine)-L-alanyl-D-glutamyl-L-lysyl-D-alanyl-D-alanine -> ADP + Phosphate + H+ + Undecaprenyl-diphospho-N-acetylmuramoyl-(N-acetylglucosamine)-L-alanyl-D-glutaminyl-L-lysyl-D-alanyl-D-alanine in the cytosol. Undecaprenyl-diphospho-N-acetylmuramoyl-(N-acetylglucosamine)- (EC 6.3.1.2), encoded by 47715_._138_._peg_._1353.
- H+ + dATP + GMP <-> GDP + dADP in the cytosol. guanylate kinase (GMP:dATP), encoded by 47715_._138_._peg_._1330.
- NAD + 5beta-Cholestane-3alpha,7alpha,26-triol <-> NADH + H+ + 3alpha,7alpha-Dihydroxy-5beta-cholestan-26-al in the cytosol. rxn03282 (EC 1.1.1.1), encoded by 47715_._138_._peg_._1225 or 47715_._138_._peg_._2497.
- H2O + Brachiose -> 2 D-Glucose in the cytosol. Isomaltose 6-alpha-D-glucanohydrolase (EC 3.2.1.10), encoded by 47715_._138_._peg_._2494.
- -> RNA transcription in the cytosol. RNA transcription, encoded by 47715_._138_._peg_._1186 and 47715_._138_._peg_._1187 and 47715_._138_._peg_._1307 and 47715_._138_._peg_._1464 and 47715_._138_._peg_._2072 and 47715_._138_._peg_._2108 and 47715_._138_._peg_._2109 and 47715_._138_._peg_._2136 and 47715_._138_._peg_._617.
- H2O + N-Methylhexanamide <-> Methanamine + Hexanoate in the cytosol. N-Methylhexanamide amidohydrolase (EC 3.5.1.39), encoded by 47715_._138_._peg_._888.
- ATP + Protein tyrosine <-> ADP + Protein tyrosine phosphate in the cytosol. ATP:[protein]-L-tyrosine O-phosphotransferase (receptor-type) (EC 2.7.10.1, 2.7.10.2, 2.7.12.1), encoded by 47715_._138_._peg_._698.
- alpha-D-Hexose 1-phosphate <-> alpha-D-Hexose 6-phosphate in the cytosol. alpha-D-Hexose 1-phosphate 1,6-phosphomutase (EC 5.4.2.2), encoded by 47715_._138_._peg_._827.
- 24 ATP + 24 D-Alanine + Isotetradecanoyllipoteichoic acid (n=24), linked, unsubstituted -> 24 PPi + 24 AMP + 48 H+ + Isotetradecanoyllipoteichoic acid (n=24), linked, D-alanine substituted in the cytosol. isotetradecanoyl-lipoteichoic acid synthesis (n=24), unlinked, D-alanine substituted, encoded by 47715_._138_._peg_._1249.
- H2O + Ala-Leu -> L-Alanine + L-Leucine in the cytosol. aminopeptidase (EC 3.4.13.18), encoded by 47715_._138_._peg_._164 or (47715_._138_._peg_._1343 or 47715_._138_._peg_._2352).
- NAD + Secondary alcohol <-> NADH + H+ + Ketone in the cytosol. Secondary_alcohol:NAD+ oxidoreductase (EC 1.1.1.1), encoded by 47715_._138_._peg_._1225 or 47715_._138_._peg_._2497.
- 24 UDP-glucose + Myristoyllipoteichoic acid (n=24), linked, unsubstituted <-> 24 UDP + Myristoyllipoteichoic acid (n=24), linked, glucose substituted in the cytosol. myristoyl-lipoteichoic acid synthesis (n=24), linked, glucose substituted (EC 2.4.1.52), encoded by 47715_._138_._peg_._1024 or 47715_._138_._peg_._1025 or 47715_._138_._peg_._2348 or 47715_._138_._peg_._2349 or 47715_._138_._peg_._2783 or 47715_._138_._peg_._2784.
- ATP + CoA + fa12 -> PPi + AMP + fa12coa in the cytosol. FACOAL170(anteiso) (EC 6.2.1.3), encoded by 47715_._138_._peg_._8.
- -> Protein biosynthesis in the cytosol. Protein biosynthesis, encoded by (47715_._138_._peg_._151 or 47715_._138_._peg_._1640) and (47715_._138_._peg_._24 or 47715_._138_._peg_._902) and 47715_._138_._peg_._1015 and 47715_._138_._peg_._1028 and 47715_._138_._peg_._118 and 47715_._138_._peg_._1235 and 47715_._138_._peg_._125 and 47715_._138_._peg_._1284 and 47715_._138_._peg_._1295 and 47715_._138_._peg_._1299 and 47715_._138_._peg_._1319 and 47715_._138_._peg_._1326 and 47715_._138_._peg_._1344 and 47715_._138_._peg_._1346 and 47715_._138_._peg_._1356 and 47715_._138_._peg_._1362 and 47715_._138_._peg_._1392 and 47715_._138_._peg_._1466 and 47715_._138_._peg_._1481 and 47715_._138_._peg_._1483 and 47715_._138_._peg_._1502 and 47715_._138_._peg_._1503 and 47715_._138_._peg_._1504 and 47715_._138_._peg_._1626 and 47715_._138_._peg_._1799 and 47715_._138_._peg_._1834 and 47715_._138_._peg_._1936 and 47715_._138_._peg_._1962 and 47715_._138_._peg_._1992 and 47715_._138_._peg_._1999 and 47715_._138_._peg_._2058 and 47715_._138_._peg_._2059 and 47715_._138_._peg_._2071 and 47715_._138_._peg_._2073 and 47715_._138_._peg_._2074 and 47715_._138_._peg_._2075 and 47715_._138_._peg_._2079 and 47715_._138_._peg_._2080 and 47715_._138_._peg_._2081 and 47715_._138_._peg_._2082 and 47715_._138_._peg_._2083 and 47715_._138_._peg_._2084 and 47715_._138_._peg_._2085 and 47715_._138_._peg_._2086 and 47715_._138_._peg_._2087 and 47715_._138_._peg_._2088 and 47715_._138_._peg_._2089 and 47715_._138_._peg_._2090 and 47715_._138_._peg_._2091 and 47715_._138_._peg_._2092 and 47715_._138_._peg_._2093 and 47715_._138_._peg_._2094 and 47715_._138_._peg_._2095 and 47715_._138_._peg_._2096 and 47715_._138_._peg_._2097 and 47715_._138_._peg_._2098 and 47715_._138_._peg_._2104 and 47715_._138_._peg_._2105 and 47715_._138_._peg_._2232 and 47715_._138_._peg_._2233 and 47715_._138_._peg_._2263 and 47715_._138_._peg_._2264 and 47715_._138_._peg_._2428 and 47715_._138_._peg_._2539 and 47715_._138_._peg_._2544 and 47715_._138_._peg_._2648 and 47715_._138_._peg_._2840 and 47715_._138_._peg_._563 and 47715_._138_._peg_._614 and 47715_._138_._peg_._615 and 47715_._138_._peg_._638 and 47715_._138_._peg_._761 and 47715_._138_._peg_._789 and 47715_._138_._peg_._790 and 47715_._138_._peg_._928.
- NAD + D-mannitol-1-phosphate <-> NADH + H+ + D-fructose-6-phosphate in the cytosol. D-Mannitol-1-phosphate:NAD+ 5-oxidoreductase (EC 1.1.1.17), encoded by 47715_._138_._peg_._1428 or 47715_._138_._peg_._1428.
- ITP + D-fructose-6-phosphate <-> H+ + IDP + D-fructose-1,6-bisphosphate in the cytosol. ITP:D-fructose-6-phosphate 1-phosphotransferase (EC 2.7.1.11), encoded by 47715_._138_._peg_._2213.
- UTP + D-fructose-6-phosphate <-> UDP + H+ + D-fructose-1,6-bisphosphate in the cytosol. UTP:D-fructose-6-phosphate 1-phosphotransferase (EC 2.7.1.11), encoded by 47715_._138_._peg_._2213.
- ADP + D-fructose-6-phosphate <-> AMP + 2 H+ + D-fructose-1,6-bisphosphate in the cytosol. ADP:D-fructose-6-phosphate 1-phosphotransferase (EC 2.7.1.146), encoded by 47715_._138_._peg_._2376.
- CTP + D-fructose-6-phosphate <-> H+ + CDP + D-fructose-1,6-bisphosphate in the cytosol. CTP:D-fructose-6-phosphate 1-phosphotransferase (EC 2.7.1.11), encoded by 47715_._138_._peg_._2213.
- D-mannose-6-phosphate <-> D-fructose-6-phosphate in the cytosol. D-mannose-6-phosphate aldose-ketose-isomerase (EC 5.3.1.8), encoded by 47715_._138_._peg_._2330.
- D-glucose-6-phosphate <-> D-fructose-6-phosphate in the cytosol. D-glucose-6-phosphate aldose-ketose-isomerase (EC 5.3.1.9), encoded by 47715_._138_._peg_._196 or 47715_._138_._peg_._259.
- Malonyl-acyl-carrierprotein- + 12-methyl-tridecanoyl-ACP -> CO2 + ACP + 14-methyl-3-oxo-pentadecanoyl-ACP in the cytosol. 12-methyl-tridecanoyl-ACP:malonyl-[acyl-carrier-protein] C-acyltransferase (decarboxylating) (EC 2.3.1.0), encoded by 47715_._138_._peg_._414 and 47715_._138_._peg_._419.
- ATP + 1,2-Diisohexadecanoyl-sn-glycerol <-> ADP + 1,2-diisohexadecanoyl-sn-glycerol 3-phosphate in the cytosol. isohexadecanoyl-Diacylglycerol kinase (EC 2.7.1.107), encoded by 47715_._138_._peg_._2548.
- CTP + 1,2-diisohexadecanoyl-sn-glycerol 3-phosphate <-> PPi + H+ + CDP-1,2-diisohexadecanoylglycerol in the cytosol. isohexadecanoyl-phosphatidate cytidylyltransferase (EC 2.7.7.41), encoded by 47715_._138_._peg_._2141.
- 24 ATP + 24 D-Alanine + Palmitoyllipoteichoic acid (n=24), linked, unsubstituted -> 24 PPi + 24 AMP + 48 H+ + Palmitoyllipoteichoic acid (n=24), linked, D-alanine substituted in the cytosol. palmitoyl-lipoteichoic acid synthesis (n=24), unlinked, D-alanine substituted, encoded by 47715_._138_._peg_._1249.
- 24 ATP + 24 D-Alanine + Isohexadecanoyllipoteichoic acid (n=24), linked, unsubstituted -> 24 PPi + 24 AMP + 48 H+ + Isohexadecanoyllipoteichoic acid (n=24), linked, D-alanine substituted in the cytosol. isohexadecanoyl-lipoteichoic acid synthesis (n=24), unlinked, D-alanine substituted, encoded by 47715_._138_._peg_._1249.
- H2O + H+ + Sepiapterin <-> NH3 + Xanthopterin-B2 in the cytosol. Sepiapterin aminohydrolase (EC 3.5.4.24), encoded by 47715_._138_._peg_._508.
- ATP + CoA + hexadecenoate -> PPi + AMP + Hexadecenoyl-CoA in the cytosol. fatty-acid--CoA ligase (hexadecenoate), peroxisomal, encoded by 47715_._138_._peg_._8.
- 5 H2O + Dextrin -> 6 D-Glucose in the cytosol. Maltodextrin glucosidase (dextrin), encoded by 47715_._138_._peg_._2494.
- 24 UDP-glucose + Anteisopentadecanoyllipoteichoic acid (n=24), linked, unsubstituted <-> 24 UDP + Anteisopentadecanoyllipoteichoic acid (n=24), linked, glucose substituted in the cytosol. anteisopentadecanoyl-lipoteichoic acid synthesis (n=24), linked, glucose substituted (EC 2.4.1.52), encoded by 47715_._138_._peg_._1024 or 47715_._138_._peg_._1025 or 47715_._138_._peg_._2348 or 47715_._138_._peg_._2349 or 47715_._138_._peg_._2783 or 47715_._138_._peg_._2784.
- UDP-glucosamine <-> UDP-galactosamine in the cytosol. UDPglucosamine 4-epimerase (EC 5.1.3.16), encoded by 47715_._138_._peg_._2415 or 47715_._138_._peg_._2458.
- H2O + Arbutin-6P <-> D-glucose-6-phosphate + Quinol in the cytosol. Arbutin 6-phosphate glucohydrolase (EC 3.2.1.86), encoded by 47715_._138_._peg_._1103 or 47715_._138_._peg_._173 or 47715_._138_._peg_._2303 or 47715_._138_._peg_._2687 or 47715_._138_._peg_._2688 or 47715_._138_._peg_._533.
- H2O + Salicin-6P -> D-glucose-6-phosphate + Saligenin in the cytosol. 6-phospho-beta-glucosidase, encoded by 47715_._138_._peg_._1103 or 47715_._138_._peg_._173 or 47715_._138_._peg_._2303 or 47715_._138_._peg_._2687 or 47715_._138_._peg_._2688 or 47715_._138_._peg_._533.
- ATP + Phycite <-> ADP + D-Erythritol 4-phosphate in the cytosol. ATP:erythritol 4-phosphotransferase (EC 2.7.1.27), encoded by 47715_._138_._peg_._2280 or 47715_._138_._peg_._2469.
- hexadecanoyl-acp + Malonyl-acyl-carrierprotein- -> CO2 + ACP + 3-Oxooctodecanoyl-ACP in the cytosol. 3-Oxooctodecanoyl-ACP:malonyl-[acyl-carrier-protein] C-acyltransferase (decarboxylating) (EC 2.3.1.0), encoded by 47715_._138_._peg_._414 and 47715_._138_._peg_._419.
- H2O + 5-Hydroxyisourate -> CO2 + H+ + (R)-Allantoin in the cytosol. rxn04132, no gene assigned.
- L-Lactate + Menaquinone 8 -> Pyruvate + Menaquinol 8 in the cytosol. L-Lactate dehydrogenase (menaquinone) (EC 1.1.2.3), encoded by 47715_._138_._peg_._1370 or 47715_._138_._peg_._1731 or 47715_._138_._peg_._1954 or 47715_._138_._peg_._804.
- ATP + Viomycin <-> ADP + H+ + O-Phosphoviomycin in the cytosol. ATP:viomycin O-phosphotransferase (EC 2.7.1.103), encoded by 47715_._138_._peg_._2548.
- ATP + 1,2-Dianteisopentadecanoyl-sn-glycerol <-> ADP + 1,2-dianteisopentadecanoyl-sn-glycerol 3-phosphate in the cytosol. anteisopentadecanoyl-Diacylglycerol kinase (EC 2.7.1.107), encoded by 47715_._138_._peg_._2548.
- CTP + 1,2-dianteisopentadecanoyl-sn-glycerol 3-phosphate <-> PPi + H+ + CDP-1,2-dianteisopentadecanoylglycerol in the cytosol. anteisopentadecanoyl-phosphatidate cytidylyltransferase (EC 2.7.7.41), encoded by 47715_._138_._peg_._2141.
- 24 ATP + 24 D-Alanine + Anteisopentadecanoyllipoteichoic acid (n=24), linked, unsubstituted -> 24 PPi + 24 AMP + 47 H+ + Anteisopentadecanoyllipoteichoic acid (n=24), linked, D-alanine substituted in the cytosol. anteisopentadecanoyl-lipoteichoic acid synthesis (n=24), unlinked, D-alanine substituted, encoded by 47715_._138_._peg_._1249.
- ATP + Protein histidine <-> ADP + H+ + Protein N-pros-phosphohistidine in the cytosol. ATP:protein-L-histidine N(pi)-phosphotransferase (EC 2.7.13.1), encoded by 47715_._138_._peg_._1075 or 47715_._138_._peg_._2776.
- ATP + CoA + fa1 -> PPi + AMP + fa1coa in the cytosol. FACOAL140(ISO) (EC 6.2.1.3), encoded by 47715_._138_._peg_._8.
- 24 UDP-glucose + Isotetradecanoyllipoteichoic acid (n=24), linked, unsubstituted <-> 24 UDP + Isotetradecanoyllipoteichoic acid (n=24), linked, glucose substituted in the cytosol. isotetradecanoyl-lipoteichoic acid synthesis (n=24), linked, glucose substituted (EC 2.4.1.52), encoded by 47715_._138_._peg_._1024 or 47715_._138_._peg_._1025 or 47715_._138_._peg_._2348 or 47715_._138_._peg_._2349 or 47715_._138_._peg_._2783 or 47715_._138_._peg_._2784.
- CMP-N-acetylneuraminate + GM2 <-> CMP + H+ + GD2 in the cytosol. rxn06750 (EC 2.4.99.8), encoded by 47715_._138_._peg_._1336.
- Isopentenyldiphosphate + pendp -> PPi + H+ + all-trans-Hexaprenyl diphosphate in the cytosol. PPTT (EC 2.5.1.-, 2.5.1.33), encoded by (47715_._138_._peg_._141 or 47715_._138_._peg_._2775) or 47715_._138_._peg_._142.
- Isopentenyldiphosphate + all-trans-Hexaprenyl diphosphate -> PPi + H+ + all-trans-Heptaprenyl diphosphate in the cytosol. trans-hexaprenyltranstransferase (EC 2.5.1.-, 2.5.1.30), encoded by (47715_._138_._peg_._141 or 47715_._138_._peg_._2775) and 47715_._138_._peg_._142.
- Isopentenyldiphosphate + all-trans-Heptaprenyl diphosphate -> PPi + H+ + Farnesylfarnesylgeraniol in the cytosol. rxn12008 (EC 2.5.1.-), no gene assigned.
- Protein serine <-> [Protein]-D-serine in the cytosol. [Protein]-L-serine epimerase (EC 5.1.1.16), encoded by 47715_._138_._peg_._1251.
- ATP + CoA + fa11 -> PPi + AMP + fa11coa in the cytosol. FACOAL170(ISO) (EC 6.2.1.3), encoded by 47715_._138_._peg_._8.
- CMP-N-acetylneuraminate + alpha-N-Acetylneuraminyl-2,3-beta-D-galactosyl-R <-> CMP + H+ + alpha-N-Acetylneuraminyl-2,8-alpha-N-acetylneuraminyl-2,3-beta-D- galactosyl-R in the cytosol. CMP-N-acetylneuraminate:alpha-N-acetylneuraminyl-2,3-beta-D-galactoside alpha-2,8-N-acetylneuraminyltransferase (EC 2.4.99.8), encoded by 47715_._138_._peg_._1336.
- H2O + S-Methyl-3-phospho-1-thio-D-glycerate <-> Phosphate + H+ + S-Methyl-1-thio-D-glycerate in the cytosol. S-Methyl-3-phospho-1-thio-D-glycerate phosphohydrolase (EC 3.1.3.14), encoded by 47715_._138_._peg_._1207.
- 24 UDP-glucose + Isohexadecanoyllipoteichoic acid (n=24), linked, unsubstituted <-> 24 UDP + Isohexadecanoyllipoteichoic acid (n=24), linked, glucose substituted in the cytosol. isohexadecanoyl-lipoteichoic acid synthesis (n=24), linked, glucose substituted (EC 2.4.1.52), encoded by 47715_._138_._peg_._1024 or 47715_._138_._peg_._1025 or 47715_._138_._peg_._2348 or 47715_._138_._peg_._2349 or 47715_._138_._peg_._2783 or 47715_._138_._peg_._2784.
- 3-Lysolecithin <-> 2-Lysolecithin in the cytosol. Lysolecithin 2,3-acylmutase (EC 5.4.1.1), encoded by 47715_._138_._peg_._1542 or 47715_._138_._peg_._855.
- ATP + CoA + fa3 -> PPi + AMP + fa3coa in the cytosol. FACOAL150(ISO) (EC 6.2.1.3), encoded by 47715_._138_._peg_._8.
- NADP + CoA + GSH <-> NADPH + CoA-glutathione in the cytosol. CoA,glutathione:NADP+ oxidoreductase (disulfide-forming) (EC 1.8.1.10), encoded by 47715_._138_._peg_._1090.
- NAD + Dihydrolipoamide <-> NADH + H+ + Lipoamide in the cytosol. Dihydrolipoamide:NAD+ oxidoreductase (EC 1.8.1.4), encoded by 47715_._138_._peg_._805.
- 2-Oxoglutarate + H+ + Lipoamide <-> CO2 + S-Succinyldihydrolipoamide in the cytosol. 2-oxoglutarate:[dihydrolipoyllysine-residue succinyltransferase]-lipoyllysine 2-oxidoreductase (decarboxylating, acceptor-succinylating) (EC 1.2.4.2), encoded by 47715_._138_._peg_._1895.
- ATP + 1,2-Diacyl-sn-glycerol didodecanoyl <-> ADP + 1,2-didodecanoyl-sn-glycerol 3-phosphate in the cytosol. diacylglycerol kinase (n-C12:0) (EC 2.7.1.107), encoded by 47715_._138_._peg_._2548.
- CTP + 1,2-didodecanoyl-sn-glycerol 3-phosphate <-> PPi + H+ + CDP-1,2-didodecanoylglycerol in the cytosol. CDP-diacylglycerol synthetase (n-C12:0) (EC 2.7.7.41), encoded by 47715_._138_._peg_._2141.
- H2O + cellobiose 6-phoshate -> D-Glucose + D-glucose-6-phosphate in the cytosol. 6-phospho-beta-D-glucosyl-(1->4)-D-glucose 6-phosphoglucohydrolase (EC 3.2.1.86), encoded by (47715_._138_._peg_._1103 or 47715_._138_._peg_._173 or 47715_._138_._peg_._2303 or 47715_._138_._peg_._2687 or 47715_._138_._peg_._2688 or 47715_._138_._peg_._533) or (47715_._138_._peg_._1103 or 47715_._138_._peg_._173 or 47715_._138_._peg_._2303 or 47715_._138_._peg_._2687 or 47715_._138_._peg_._2688 or 47715_._138_._peg_._533).
- ATP + NH3 + Undecaprenyl-diphospho-N-acetylmuramoyl--N-acetylglucosamine-L-ala-D-glu-meso-2-6-diaminopimeloyl-D-ala-D-ala -> ADP + Phosphate + H+ + Undecaprenyl-diphospho-N-acetylmuramoyl-(N-acetylglucosamine)-L-alanyl-D-glutaminyl-meso-2,6-diaminopimeloyl-D-alanyl-D-alanine in the cytosol. Undecaprenyl-diphospho-N-acetylmuramoyl-(N-acetylglucosamine)- (EC 6.3.1.2), encoded by 47715_._138_._peg_._1353.
- H2O + DKDI -> H+ + DKH in the cytosol. rxn03931 (EC 3.7.1.-), encoded by 47715_._138_._peg_._1594.
- ATP + DKH <-> ADP + H+ + DKHP in the cytosol. ATP:5-dehydro-2-deoxy-D-gluconate 6-phosphotransferase, encoded by 47715_._138_._peg_._1595 and 47715_._138_._peg_._1596.
- AMP + Triphosphate <-> ADP + PPi in the cytosol. adenylate kinase (Inorganic triphosphate), encoded by 47715_._138_._peg_._2077.
- H2O + 5-Hydroxyisourate -> CO2 + H+ + Allantoin in the cytosol. rxn04133, no gene assigned.
- DOC <-> 20-Hydroxy-3-oxopregn-4-en-21-al in the cytosol. 11-Deoxycorticosterone ketol-isomerase (EC 5.3.1.21), encoded by 47715_._138_._peg_._2504.
- H2O + Acetamide -> NH3 + Acetate in the cytosol. Acetamide amidohydrolase (EC 3.5.1.4), encoded by 47715_._138_._peg_._1446.
- Malonyl-acyl-carrierprotein- + 8-methyl-nonanoyl-ACP -> CO2 + ACP + 10-methyl-3-oxo-undecanoyl-ACP in the cytosol. 8-methyl-nonanoyl-ACP:malonyl-[acyl-carrier-protein] C-acyltransferase (decarboxylating) (EC 2.3.1.0), encoded by 47715_._138_._peg_._414 and 47715_._138_._peg_._419.
- H2O2 + trdrd -> 2 H2O + trdox in the cytosol. hydrogen peroxide reductase (thioredoxin) (EC 1.11.1.-), encoded by Thioredoxin or Thioredoxin.
- H2O + Cystathionine -> NH3 + Pyruvate + Homocysteine in the cytosol. Cystathionine L-homocysteine-lyase (deaminating) (EC 4.4.1.8), encoded by 47715_._138_._peg_._919.
- ATP + 1,2-Diisotetradecanoyl-sn-glycerol <-> ADP + 1,2-diisotetradecanoyl-sn-glycerol 3-phosphate in the cytosol. isotetradecanoyl-Diacylglycerol kinase (EC 2.7.1.107), encoded by 47715_._138_._peg_._2548.
- CTP + 1,2-diisotetradecanoyl-sn-glycerol 3-phosphate <-> PPi + H+ + CDP-1,2-diisotetradecanoylglycerol in the cytosol. isotetradecanoyl-phosphatidate cytidylyltransferase (EC 2.7.7.41), encoded by 47715_._138_._peg_._2141.
- S-Alkyl-L-cysteine S-oxide <-> Dehydroalanine + Alkyl sulfenate in the cytosol. S-Alkyl-L-cysteine S-oxide alkyl-sulfenate-lyase (EC 4.4.1.4), encoded by 47715_._138_._peg_._919.
- ATP + CoA + octadecenoate -> PPi + AMP + Octadecenoyl-CoA in the cytosol. fatty-acid--CoA ligase (octadecenoate), encoded by 47715_._138_._peg_._8.
- ATP + 1,2-Diacyl-sn-glycerol ditetradecanoyl <-> ADP + 1,2-ditetradecanoyl-sn-glycerol 3-phosphate in the cytosol. diacylglycerol kinase (n-C14:0) (EC 2.7.1.107), encoded by 47715_._138_._peg_._2548.
- CTP + 1,2-ditetradecanoyl-sn-glycerol 3-phosphate <-> PPi + H+ + CDP-1,2-ditetradecanoylglycerol in the cytosol. CDP-diacylglycerol synthetase (n-C14:0) (EC 2.7.7.41), encoded by 47715_._138_._peg_._2141.
- 2-Dehydropantoate <-> Formaldehyde + 3-Methyl-2-oxobutanoate in the cytosol. 2-dehydropantoate formaldehyde-lyase (3-methyl-2-oxobutanoate-forming) (EC 2.1.2.11, 4.1.2.12), encoded by 47715_._138_._peg_._2807.
- NAD + Formaldehyde + Mycothiol <-> NADH + H+ + S-Formylmycothiol in the cytosol. formaldehyde:NAD+ oxidoreductase (mycothiol-formylating) (EC 1.2.1.-, 1.2.1.66), encoded by 47715_._138_._peg_._555.
- Malonyl-acyl-carrierprotein- + 10-methyl-undecanoyl-ACP -> CO2 + ACP + 12-methyl-3-oxo-tridecanoyl-ACP in the cytosol. 10-methyl-undecanoyl-ACP:malonyl-[acyl-carrier-protein] C-acyltransferase (decarboxylating) (EC 2.3.1.0), encoded by 47715_._138_._peg_._414 and 47715_._138_._peg_._419.
- ATP + 1,2-Diacyl-sn-glycerol dihexadec-9-enoyl <-> ADP + 1,2-dihexadec-9-enoyl-sn-glycerol 3-phosphate in the cytosol. diacylglycerol kinase (n-C16:1) (EC 2.7.1.107), encoded by 47715_._138_._peg_._2548.
- CTP + 1,2-dihexadec-9-enoyl-sn-glycerol 3-phosphate <-> PPi + H+ + CDP-1,2-dihexadec-9-enoylglycerol in the cytosol. CDP-diacylglycerol synthetase (n-C16:1) (EC 2.7.7.41), encoded by 47715_._138_._peg_._2141.
- 45 CDPglycerol + N-Acetyl-beta-D-mannosaminyl-1,4-N-acetyl-D- glucosaminyldiphosphoundecaprenol -> 45 CMP + 45 H+ + Prenol-45n teichoic acid in the cytosol. CDP-glycerol:poly(glycerophosphate) glycerophosphotransferase (EC 2.7.8.12), no gene assigned.
- 45 UDP-glucose + Prenol-45n teichoic acid <-> 45 UDP + Prenol-45n teichoic acid-glucose substituted in the cytosol. Poly(glycerol-phosphate) alpha-glucosyltransferase (EC 2.4.1.52), encoded by 47715_._138_._peg_._1024 or 47715_._138_._peg_._1025 or 47715_._138_._peg_._2348 or 47715_._138_._peg_._2349 or 47715_._138_._peg_._2783 or 47715_._138_._peg_._2784.
- 45 ATP + 45 D-Alanine + Prenol-45n teichoic acid -> 45 PPi + 45 AMP + 90 H+ + Prenol-45n teichoic acid-alanine substituted in the cytosol. D-alanine-poly(phosphoribitol) ligase (EC 6.1.1.13), encoded by 47715_._138_._peg_._1246 and 47715_._138_._peg_._1247 and 47715_._138_._peg_._1249.
- UDP-glucose + 1,2-Dianteisoheptadecanoyl-sn-glycerol -> UDP + Monoglucosyl-1,2 dianteisoheptadecanoylglycerol in the cytosol. anteisoheptadecanoyl-UDP-glucosyltransferase (monoglucosyl), no gene assigned.
- UDP-glucose + Monoglucosyl-1,2 dianteisoheptadecanoylglycerol -> UDP + Diglucosyl-1,2 dianteisoheptadecanoylglycerol in the cytosol. anteisoheptadecanoyl-UDP-glucosyltransferase (diglucosyl), no gene assigned.
- 24 CDPglycerol + Diglucosyl-1,2 dianteisoheptadecanoylglycerol -> 24 CMP + 24 H+ + Anteisoheptadecanoyllipoteichoic acid (n=24), linked, unsubstituted in the cytosol. anteisoheptadecanoyl-lipoteichoic acid synthesis (n=24), linked, unsubstituted (EC 2.7.8.12), no gene assigned.
- 24 UDP-glucose + Anteisoheptadecanoyllipoteichoic acid (n=24), linked, unsubstituted <-> 24 UDP + Anteisoheptadecanoyllipoteichoic acid (n=24), linked, glucose substituted in the cytosol. anteisoheptadecanoyl-lipoteichoic acid synthesis (n=24), linked, glucose substituted (EC 2.4.1.52), encoded by 47715_._138_._peg_._1024 or 47715_._138_._peg_._1025 or 47715_._138_._peg_._2348 or 47715_._138_._peg_._2349 or 47715_._138_._peg_._2783 or 47715_._138_._peg_._2784.
- 24 ATP + 24 D-Alanine + Anteisoheptadecanoyllipoteichoic acid (n=24), linked, unsubstituted -> 24 PPi + 24 AMP + 48 H+ + Anteisoheptadecanoyllipoteichoic acid (n=24), linked, D-alanine substituted in the cytosol. anteisoheptadecanoyl-lipoteichoic acid synthesis (n=24), unlinked, D-alanine substituted, encoded by 47715_._138_._peg_._1249.
- 24 UDP-N-acetylglucosamine + Anteisoheptadecanoyllipoteichoic acid (n=24), linked, unsubstituted -> 24 UDP + Anteisoheptadecanoyllipoteichoic acid (n=24), linked, N-acetyl-D-glucosamine in the cytosol. anteisoheptadecanoyl-lipoteichoic acid synthesis (n=24), linked, N-acetylglucosamine substituted (EC 2.7.8.-), no gene assigned.
- H+ + ocdca + Glycerophosphoglycerol -> H2O + 1-Acyl-sn-glycero-3-phosphoglycerol octadecanoyl in the cytosol. Lysophospholipase L1 (2-acylglycerophosphoglycerol, n-C18:0) (periplasm) (EC 3.1.1.5), no gene assigned.
- H+ + ocdca + 1-Acyl-sn-glycero-3-phosphoglycerol octadecanoyl -> H2O + Phosphatidylglycerol dioctadecanoyl in the cytosol. Phospholipase A2 (phosphatidylglycerol, n-C18:0) (periplasm) (EC 3.1.1.4), no gene assigned.
- 2 Phosphatidylglycerol dioctadecanoyl -> Glycerol + Stearoylcardiolipin (B. subtilis) in the cytosol. stearoyl-cardiolipin synthase, no gene assigned.
- O2 + 2 2-Octaprenylphenol -> 2 2-Octaprenyl-6-hydroxyphenol in the cytosol. 2-octaprenylphenol hydroxylase, no gene assigned.
- UDP-glucose + 1,2-Diisoheptadecanoyl-sn-glycerol -> UDP + Monoglucosyl-1,2 diisoheptadecanoylglycerol in the cytosol. isoheptadecanoyl-UDP-glucosyltransferase (monoglucosyl), no gene assigned.
- UDP-glucose + Monoglucosyl-1,2 diisoheptadecanoylglycerol -> UDP + Diglucosyl-1,2 diisoheptadecanoylglycerol in the cytosol. isoheptadecanoyl-UDP-glucosyltransferase (diglucosyl), no gene assigned.
- 24 CDPglycerol + Diglucosyl-1,2 diisoheptadecanoylglycerol -> 24 CMP + 24 H+ + Isoheptadecanoyllipoteichoic acid (n=24), linked, unsubstituted in the cytosol. isoheptadecanoyl-lipoteichoic acid synthesis (n=24), linked, unsubstituted (EC 2.7.8.12), no gene assigned.
- 24 UDP-glucose + Isoheptadecanoyllipoteichoic acid (n=24), linked, unsubstituted <-> 24 UDP + Isoheptadecanoyllipoteichoic acid (n=24), linked, glucose substituted in the cytosol. isoheptadecanoyl-lipoteichoic acid synthesis (n=24), linked, glucose substituted (EC 2.4.1.52), encoded by 47715_._138_._peg_._1024 or 47715_._138_._peg_._1025 or 47715_._138_._peg_._2348 or 47715_._138_._peg_._2349 or 47715_._138_._peg_._2783 or 47715_._138_._peg_._2784.
- 24 ATP + 24 D-Alanine + Isoheptadecanoyllipoteichoic acid (n=24), linked, unsubstituted -> 24 PPi + 24 AMP + 48 H+ + Isoheptadecanoyllipoteichoic acid (n=24), linked, D-alanine substituted in the cytosol. isoheptadecanoyl-lipoteichoic acid synthesis (n=24), unlinked, D-alanine substituted, encoded by 47715_._138_._peg_._1249.
- 24 UDP-N-acetylglucosamine + Isoheptadecanoyllipoteichoic acid (n=24), linked, unsubstituted -> 24 UDP + Isoheptadecanoyllipoteichoic acid (n=24), linked, N-acetyl-D-glucosamine in the cytosol. isoheptadecanoyl-lipoteichoic acid synthesis (n=24), linked, N-acetylglucosamine substituted (EC 2.7.8.-), no gene assigned.
- H2O + 30 UDP-glucose + 30 UDP-N-acetyl-D-galactosamine -> 30 UDP + 30 H+ + 30 UMP + tcam in the cytosol. TECA4S, no gene assigned.
- O2 + 2-Octaprenyl-6-methoxyphenol -> H2O + 2-Octaprenyl-6-methoxy-1,4-benzoquinone in the cytosol. 2-octaprenyl-6-methoxyphenol hydroxylase, no gene assigned.
- H2O + Adenosine 3-5-bisphosphate -> Phosphate + AMP in the cytosol. Adenosine 3',5'-bisphosphate 3'-phosphohydrolase (EC 3.1.3.7), no gene assigned.
- UDP-glucose + 1,2-Diacyl-sn-glycerol dioctadecanoyl -> UDP + Monoglucosyl-1,2 distearoylglycerol in the cytosol. stearoyl-UDP-glucosyltransferase (monoglucosyl), no gene assigned.
- UDP-glucose + Monoglucosyl-1,2 distearoylglycerol -> UDP + Diglucosyl-1,2 distearoylglycerol in the cytosol. stearoyl-UDP-glucosyltransferase (diglucosyl), no gene assigned.
- 24 CDPglycerol + Diglucosyl-1,2 distearoylglycerol -> 24 CMP + 24 H+ + Stearoyllipoteichoic acid (n=24), linked, unsubstituted in the cytosol. stearoyl-lipoteichoic acid synthesis (n=24), linked, unsubstituted (EC 2.7.8.12), no gene assigned.
- 24 UDP-glucose + Stearoyllipoteichoic acid (n=24), linked, unsubstituted <-> 24 UDP + Stearoyllipoteichoic acid (n=24), linked, glucose substituted in the cytosol. stearoyl-lipoteichoic acid synthesis (n=24), linked, glucose substituted (EC 2.4.1.52), encoded by 47715_._138_._peg_._1024 or 47715_._138_._peg_._1025 or 47715_._138_._peg_._2348 or 47715_._138_._peg_._2349 or 47715_._138_._peg_._2783 or 47715_._138_._peg_._2784.
- 24 ATP + 24 D-Alanine + Stearoyllipoteichoic acid (n=24), linked, unsubstituted -> 24 PPi + 24 AMP + 48 H+ + Stearoyllipoteichoic acid (n=24), linked, D-alanine substituted in the cytosol. stearoyl-lipoteichoic acid synthesis (n=24), unlinked, D-alanine substituted, encoded by 47715_._138_._peg_._1249.
- 24 UDP-N-acetylglucosamine + Stearoyllipoteichoic acid (n=24), linked, unsubstituted -> 24 UDP + Stearoyllipoteichoic acid (n=24), linked, N-acetyl-D-glucosamine in the cytosol. stearoyl-lipoteichoic acid synthesis (n=24), linked, N-acetylglucosamine substituted (EC 2.7.8.-), no gene assigned.
- S-Adenosyl-L-methionine + Tetrahydropteroyltri-L-glutamate -> S-Adenosyl-homocysteine + H+ + 5-Methyltetrahydropteroyltri-L-glutamate in the cytosol. Methyltransferase (EC 2.1.1.-), encoded by 47715_._138_._peg_._1743.
- S-Adenosyl-homocysteine + H+ + Menaquinone 7 -> S-Adenosyl-L-methionine + 2dmmq7 in the cytosol. S-adenosylmethione:2-demthylmenaquinone methyltransferase (menaquinone 7), no gene assigned.
- NADH + CO2 + PPi + H+ + 2dmmq7 -> NAD + 1-4-Dihydroxy-2-naphthoate + all-trans-Heptaprenyl diphosphate in the cytosol. 1,4-dihydroxy-2-naphthoate octaprenyltransferase, no gene assigned.
- ATP + H2CO3 + Holo-[carboxylase] <-> ADP + Phosphate + H+ + Carboxybiotin-carboxyl-carrier protein in the cytosol. biotin-carboxyl-carrier-protein:carbon-dioxide ligase (ADP-forming) (EC 6.3.4.14), encoded by 47715_._138_._peg_._411 and 47715_._138_._peg_._413.
- Acetyl-CoA + Carboxybiotin-carboxyl-carrier protein -> Malonyl-CoA + Holo-[carboxylase] in the cytosol. Acetyl-CoA:carbon-dioxide ligase (ADP-forming) (EC 6.4.1.2), encoded by 47715_._138_._peg_._408 and 47715_._138_._peg_._410.
- ADPglucose + glycogen(n-1) <-> ADP + Glycogen in the cytosol. glycogen synthase (ADPGlc) (EC 2.4.1.21), encoded by 47715_._138_._peg_._2435.
- Phosphate + Glycogen <-> Glucose-1-phosphate + glycogen(n-1) in the cytosol. 1,4-alpha-glucan-branching enzyme, encoded by 47715_._138_._peg_._2434.